Pathway: Toluene degradation - Klebsiella pneumoniae KCTC 2242
KEGG pathway kpo00623
Organism: Klebsiella pneumoniae KCTC 2242 (Prokaryotes > Bacteria > Enterobacteria > Klebsiella)
Genes are placed on KEGG's reference pathway by orthology. The organism may not use every step.
Only part of this genome's gene assignments is listed here.
Class: Metabolism > Xenobiotics biodegradation and metabolism

Toluene degradation, toluene => benzoate (module M00538, partly present)
(1) Toluene => Benzyl alcohol. Reaction R02550.
(2) Benzyl alcohol => Benzaldehyde. Benzyl alcohol + NAD+ <=> Benzaldehyde + NADH + H+ (R01763, EC 1.1.1.90). Catalysed by aryl-alcohol dehydrogenase: KPN2242_12655.
(3) Benzaldehyde => Benzoate. Benzaldehyde + NAD+ + H2O <=> Benzoate + NADH + H+ (R01419, EC 1.2.1.28). Catalysed by benzaldehyde dehydrogenase (NAD): KPN2242_12495.

Further reactions
  3-Hydroxybenzaldehyde => 3-Hydroxybenzoate. 3-Hydroxybenzaldehyde + NAD+ + H2O <=> 3-Hydroxybenzoate + NADH + H+ (R07667, EC 1.2.1.28). Catalysed by benzaldehyde dehydrogenase (NAD): KPN2242_12495.
  4-Hydroxybenzaldehyde => 4-Hydroxybenzoate. 4-Hydroxybenzaldehyde + NAD+ + H2O <=> 4-Hydroxybenzoate + NADH + H+ (R01293, EC 1.2.1.28). Catalysed by benzaldehyde dehydrogenase (NAD): KPN2242_12495.
  4-Methylcatechol => 3-Methyl-cis,cis-hexadienedioate. 4-Methylcatechol + Oxygen <=> 3-Methyl-cis,cis-hexadienedioate (R05299, EC 1.13.11.1). Catalysed by catechol 1,2-dioxygenase: KPN2242_12285.
  3-Methyl-cis,cis-hexadienedioate => 4-Methylmuconolactone. 4-Methylmuconolactone <=> 3-Methyl-cis,cis-hexadienedioate (R05300, EC 5.5.1.1). Catalysed by muconate cycloisomerase: KPN2242_12295.
  3-Methyl-cis,cis-hexadienedioate <=> 3-Methylmuconolactone (R09229, EC 5.5.1.1). Catalysed by muconate cycloisomerase: KPN2242_12295.
  3-Chloro-2-methyldienelactone => 3-Chloro-2-methylmaleylacetate. 3-Chloro-2-methyldienelactone + H2O <=> 3-Chloro-2-methylmaleylacetate (R09220, EC 3.1.1.45). Catalysed by carboxymethylenebutenolidase: KPN2242_24630.
  2-Chloro-5-methyl-cis-dienelactone => 2-Chloro-5-methylmaleylacetate. 2-Chloro-5-methyl-cis-dienelactone + H2O <=> 2-Chloro-5-methylmaleylacetate (R09222, EC 3.1.1.45). Catalysed by carboxymethylenebutenolidase: KPN2242_24630.
